One subsystem of iSG676_ce (TrinhLab/ctherm-gem), a genome-scale metabolic model of an organism or community that the file does not name: 4 reactions and 2 genes.
The model file names no subsystems; reactions are grouped by the subsystem or pathway that their identifiers have in BiGG, VMH, KEGG or MetaCyc, so a group may be only a fragment of its pathway.

- Undecaprenyl-diphospho-N-acetylmuramoyl-L-alanyl-gamma-D-glutamyl-L-lysyl-D-alanyl-D-alanine + UDP-N-acetyl-D-glucosamine → H+ + Undecaprenyl-diphospho-N-acetylmuramoyl-(N-acetylglucosamine)-L-alanyl-gamma-D-glutamyl-L-lysyl-D-alanyl-D-alanine + UDP in the cytosol. UDP-N-acetylglucosamine-N-acetylmuramyl-(pentapeptide)pyrophosphoryl-undecaprenol N-acetylglucosamine transferase (EC 2.4.1.227), encoded by murG [CLO1313_RS06310].
- ATP + Ammonia + Undecaprenyl-diphospho-N-acetylmuramoyl-(N-acetylglucosamine)-L-alanyl-gamma-D-glutamyl-L-lysyl-D-alanyl-D-alanine → ADP + H+ + Phosphate + Undecaprenyl-diphospho-N-acetylmuramoyl-(N-acetylglucosamine)-L-alanyl-D-isoglutaminyl-L-lysyl-D-alanyl-D-alanine in the cytosol. Glutamine synthetase (uaaGgla) (EC 6.3.1.2, 6.3.5.-), no gene assigned.
- ATP + L-Lysine + UDP-N-acetylmuramoyl-L-alanyl-D-glutamate → ADP + H+ + Phosphate + UDP-N-acetylmuramoyl-L-alanyl-gamma-D-glutamyl-L-lysine in the cytosol. UDP-N-acetylmuramoyl-L-alanyl-D-glutamyl-L-lysine synthetase (gamma-glutamate) (EC 6.3.2.7), no gene assigned.
- D-Alanyl-D-alanine + ATP + UDP-N-acetylmuramoyl-L-alanyl-gamma-D-glutamyl-L-lysine → ADP + H+ + Phosphate + UDP-N-acetylmuramoyl-L-alanyl-gamma-D-glutamyl-L-lysyl-D-alanyl-D-alanine in the cytosol. UDP-N-acetylmuramoyl-L-alanyl-D-glutamyl-L-lysyl-D-alanyl-D-alanine synthetase (gamma-glutamate) (EC 6.3.2.10), encoded by CLO1313_RS06295.

Subsystem: Peptidoglycan Metabolism